bin60.mdl (vicru93/Community-scale-metabolic-modelling-in-AD): Thiamine metabolism
Organism: an organism or community that the file does not name
5 reactions and 8 genes.
The model file names no subsystems; reactions are grouped by the subsystem or pathway that their identifiers have in BiGG, VMH, KEGG or MetaCyc, so a group may be only a fragment of its pathway.

reaction | equation | compartment | EC | gene rule | PMID
ATP:thiamine diphosphotransferase | ATP + Thiamin -> AMP + TPP + H+ | cytosol | 2.7.6.2 | bin60.fa_assembly.RAST.CDS.258_mRNA and bin60.fa_assembly.RAST.CDS.258 | -
1-Deoxy-D-xylulose-5-phosphate pyruvate-lyase (carboxylating) | Pyruvate + H+ + Glyceraldehyde3-phosphate -> CO2 + 1-deoxy-D-xylulose5-phosphate | cytosol | 2.2.1.7 | bin60.fa_assembly.RAST.CDS.1021_mRNA and bin60.fa_assembly.RAST.CDS.1021 | -
ATP:4-methyl-5-(2-hydroxyethyl)-thiazole 2-phosphotransferase | ATP + 4-Methyl-5--2-hydroxyethyl-thiazole -> ADP + H+ + 4-Methyl-5--2-phosphoethyl-thiazole | cytosol | 2.7.1.50 | bin60.fa_assembly.RAST.CDS.1365 and bin60.fa_assembly.RAST.CDS.1365_mRNA | -
2-methyl-4-amino-5-hydroxymethylpyrimidine-diphosphate:4-methyl-5-(2-phosphoethyl)-thiazole 2-methyl-4-aminopyridine-5-methenyltransferase | 4-Methyl-5--2-phosphoethyl-thiazole + 4-Amino-2-methyl-5-diphosphomethylpyrimidine -> PPi + Thiamine phosphate | cytosol | 2.5.1.3 | bin60.fa_assembly.RAST.CDS.1366 and bin60.fa_assembly.RAST.CDS.1366_mRNA | -
thiamine-phosphate diphosphorylase | 2 H+ + 4-Amino-2-methyl-5-diphosphomethylpyrimidine + 2-(2-Carboxy-4-methylthiazol-5-yl)ethyl phosphate -> CO2 + PPi + Thiamine phosphate | cytosol | 2.5.1.3 | bin60.fa_assembly.RAST.CDS.1366 and bin60.fa_assembly.RAST.CDS.1366_mRNA | -